180_genome (pavan-kumar-s/community_modelling): phenylacetate degradation I (aerobic)
Organism: an organism or community that the file does not name
42 reactions and 8 genes.

- CoA + 3-Oxoadipyl-CoA -> Acetyl-CoA + Succinyl-CoA in the cytosol. Succinyl-CoA:acetyl-CoA C-acyltransferase (EC 2.3.1.9, 2.3.1.16), encoded by NODE_1_1664645_1663482 or NODE_1_477156_478349.
- NAD + (S)-3-Hydroxybutyryl-CoA <-> H+ + NADH + Acetoacetyl-CoA in the cytosol. (S)-3-Hydroxybutanoyl-CoA:NAD+ oxidoreductase (EC 1.1.1.35), encoded by NODE_1_1842320_1841475 or NODE_1_478629_479453.
- 3-Hydroxypropanoyl-CoA <-> H2O + Acrylyl-CoA in the cytosol. 3-Hydroxypropionyl-CoA hydro-lyase (EC 4.2.1.116), encoded by NODE_1_1844415_1843636 or NODE_1_1845251_1844496 or NODE_1_476354_477106.
- 3-Hydroxyisovaleryl-CoA <-> H2O + H+ + Dimethylacryloyl-CoA in the cytosol. 3-Hydroxyisopentyl-CoA hydro-lyase (EC 4.2.1.17), encoded by NODE_1_1844415_1843636.
- (S)-3-Hydroxydodecanoyl-CoA <-> H2O + (2E)-Dodecenoyl-CoA in the cytosol. (S)-3-Hydroxydodecanoyl-CoA hydro-lyase (EC 4.2.1.17), encoded by NODE_1_1844415_1843636.
- 2-methyl-3-hydroxy-butyryl-CoA <-> H2O + Tiglyl-CoA in the cytosol. (2S,3S)-3-Hydroxy-2-methylbutanoyl-CoA hydro-liase (EC 4.2.1.17), encoded by NODE_1_1844415_1843636.
- H2O + H+ + Tiglyl-CoA <-> 3-Hydroxy-2-methyl-butyryl-CoA in the cytosol. Enoyl-CoA-hydratase-1 (EC 4.2.1.17), encoded by NODE_1_1844415_1843636.
- H2O + Methacrylyl-CoA <-> (S)-3-Hydroxyisobutyryl-CoA in the cytosol. (S)-3-Hydroxyisobutyryl-CoA hydro-lyase (EC 4.2.1.17), encoded by NODE_1_1844415_1843636.
- NAD + (S)-3-Hydroxyhexadecanoyl-CoA <-> H+ + NADH + 3-Oxopalmitoyl-CoA in the cytosol. (S)-3-Hydroxyhexadecanoyl-CoA:NAD+ oxidoreductase (EC 1.1.1.35), encoded by NODE_1_1842320_1841475 or NODE_1_2177099_2175297 or NODE_1_478629_479453.
- (S)-3-Hydroxyhexadecanoyl-CoA <-> H2O + (2E)-Hexadecenoyl-CoA in the cytosol. (S)-3-Hydroxyhexadecanoyl-CoA hydro-lyase (EC 4.2.1.17), encoded by NODE_1_1844415_1843636.
- NAD + (S)-3-Hydroxydodecanoyl-CoA <-> H+ + NADH + 3-Oxododecanoyl-CoA in the cytosol. (S)-3-Hydroxydodecanoyl-CoA:NAD+ oxidoreductase (EC 1.1.1.35), encoded by NODE_1_1842320_1841475 or NODE_1_2177099_2175297 or NODE_1_478629_479453.
- NAD + (S)-Hydroxydecanoyl-CoA <-> H+ + NADH + 3-Oxodecanoyl-CoA in the cytosol. (S)-Hydroxydecanoyl-CoA:NAD+ oxidoreductase (EC 1.1.1.35), encoded by NODE_1_1842320_1841475 or NODE_1_2177099_2175297 or NODE_1_478629_479453.
- (S)-Hydroxydecanoyl-CoA <-> H2O + (2E)-Decenoyl-CoA in the cytosol. (S)-Hydroxydecanoyl-CoA hydro-lyase (EC 4.2.1.17), encoded by NODE_1_1844415_1843636.
- NAD + (S)-Hydroxyoctanoyl-CoA <-> H+ + NADH + 3-Oxooctanoyl-CoA in the cytosol. (S)-Hydroxyoctanoyl-CoA:NAD+ oxidoreductase (EC 1.1.1.35), encoded by NODE_1_1842320_1841475 or NODE_1_2177099_2175297 or NODE_1_478629_479453.
- (S)-Hydroxyoctanoyl-CoA <-> H2O + (2E)-Octenoyl-CoA in the cytosol. (S)-Hydroxyoctanoyl-CoA hydro-lyase (EC 4.2.1.17), encoded by NODE_1_1844415_1843636.
- NAD + (S)-Hydroxyhexanoyl-CoA <-> H+ + NADH + 3-Oxohexanoyl-CoA in the cytosol. (S)-Hydroxyhexanoyl-CoA:NAD+ oxidoreductase (EC 1.1.1.35), encoded by NODE_1_1842320_1841475 or NODE_1_2177099_2175297 or NODE_1_478629_479453.
- (S)-Hydroxyhexanoyl-CoA <-> H2O + (2E)-Hexenoyl-CoA in the cytosol. (S)-Hydroxyhexanoyl-CoA hydro-lyase (EC 4.2.1.17), encoded by NODE_1_1844415_1843636.
- NAD + 3alpha,7alpha,24-Trihydroxy-5beta-cholestanoyl-CoA <-> H+ + NADH + 3alpha,7alpha-Dihydroxy-5beta-24-oxocholestanoyl-CoA in the cytosol. 3alpha,7alpha,24-trihydroxy-5beta-cholestanoyl-CoA:NAD+ oxidoreductase (EC 1.1.1.35), encoded by NODE_1_1842320_1841475 or NODE_1_478629_479453.
- NAD + 3alpha,7alpha,12alpha,24-Tetrahydroxy-5beta-cholestanoyl-CoA <-> H+ + NADH + 3alpha,7alpha,12alpha-Trihydroxy-5beta-24-oxocholestanoyl-CoA in the cytosol. 3alpha,7alpha,12alpha,24-tetrahydroxy-5beta-cholestanoyl-CoA:NAD+ oxidoreductase (EC 1.1.1.35), encoded by NODE_1_1842320_1841475 or NODE_1_478629_479453.
- NAD + (24R,25R)-3alpha,7alpha,12alpha,24-Tetrahydroxy-5beta-cholestan-26- oyl-CoA <-> H+ + NADH + 3alpha,7alpha,12alpha-Trihydroxy-5beta-24-oxocholestanoyl-CoA in the cytosol. 3alpha,7alpha,12alpha,24-tetrahydroxy-5beta-cholestanoyl-CoA:NAD+ oxidoreductase (EC 1.1.1.35), encoded by NODE_1_1842320_1841475 or NODE_1_478629_479453.
- NAD + (Hydroxymethylphenyl)succinyl-CoA <-> H+ + NADH + Benzoylsuccinyl-CoA in the cytosol. (3S)-3-Hydroxyacyl-CoA:NAD+ oxidoreductase (EC 1.1.1.35), encoded by NODE_1_1842320_1841475 or NODE_1_478629_479453.
- H2O + cis-2-Methyl-5-isopropylhexa-2,5-dienoyl-CoA <-> 3-Hydroxy-2,6-dimethyl-5-methylene-heptanoyl-CoA in the cytosol. cis-2-Methyl-5-isopropylhexa-2,5-dienoyl-CoA hydro-lyase (EC 4.2.1.17), encoded by NODE_1_1844415_1843636.
- H2O + trans-2-Methyl-5-isopropylhexa-2,5-dienoyl-CoA <-> 3-Hydroxy-2,6-dimethyl-5-methylene-heptanoyl-CoA in the cytosol. trans-2-Methyl-5-isopropylhexa-2,5-dienoyl-CoA hydro-lyase (EC 4.2.1.17), encoded by NODE_1_1844415_1843636.
- H+ + NADH + 3-Oxoadipyl-CoA -> NAD + (3S)-3-Hydroxyadipyl-CoA in the cytosol. (S)-3-hydroxyacyl-CoA:NAD+ oxidoreductase (EC 1.1.1.35), encoded by NODE_1_1842320_1841475 or NODE_1_478629_479453.
- H2O + 5-Carboxy-2-pentenoyl-CoA <-> H+ + (3S)-3-Hydroxyadipyl-CoA in the cytosol. (3S)-3-hydroxyacyl-CoA hydro-lyase (EC 4.2.1.17), encoded by NODE_1_1844415_1843636.
- NAD + (S)-3-Hydroxyacyl-CoA <-> H+ + NADH + 3-Oxoacyl-CoA in the cytosol. (3S)-3-Hydroxyacyl-CoA:NAD+ oxidoreductase (EC 1.1.1.35), encoded by NODE_1_1842320_1841475 or NODE_1_2177099_2175297 or NODE_1_478629_479453.
- (S)-3-Hydroxyacyl-CoA <-> H2O + trans-2-Enoyl-CoA in the cytosol. (3S)-3-Hydroxyacyl-CoA hydro-lyase (EC 4.2.1.17), encoded by NODE_1_1844415_1843636.
- (R)-3-Hydroxyacyl-CoA <-> H2O + cis-2,3-Dehydroacyl-CoA in the cytosol. (3R)-3-Hydroxyacyl-CoA hydro-lyase (EC 4.2.1.17), encoded by NODE_1_1844415_1843636.
- H+ + NADH + 3-Oxotetradecanoyl-CoA -> NAD + (S)-3-Hydroxytetradecanoyl-CoA in the cytosol. (S)-3-Hydroxytetradecanoyl-CoA:NAD+ oxidoreductase (EC 1.1.1.35), encoded by NODE_1_1842320_1841475 or NODE_1_2177099_2175297 or NODE_1_478629_479453.
- (S)-3-Hydroxytetradecanoyl-CoA <-> H2O + (2E)-Tetradecenoyl-CoA in the cytosol. (S)-3-Hydroxytetradecanoyl-CoA hydro-lyase (EC 4.2.1.17), encoded by NODE_1_1844415_1843636.
- 3-Hydroxy-OPC8-CoA <-> H2O + trans-2-Enoyl-OPC8-CoA in the cytosol. rxn07679 (EC 4.2.1.17), encoded by NODE_1_1844415_1843636.
- NAD + 3-Hydroxy-OPC8-CoA <-> H+ + NADH + 3-Oxo-OPC8-CoA in the cytosol. rxn07680 (EC 1.1.1.35), encoded by NODE_1_1842320_1841475 or NODE_1_2177099_2175297 or NODE_1_478629_479453.
- 3-Hydroxy-OPC6-CoA <-> H2O + trans-2-Enoyl-OPC6-CoA in the cytosol. rxn07683 (EC 4.2.1.17), encoded by NODE_1_1844415_1843636.
- NAD + 3-Hydroxy-OPC6-CoA <-> H+ + NADH + 3-Oxo-OPC6-CoA in the cytosol. rxn07684 (EC 1.1.1.35), encoded by NODE_1_1842320_1841475 or NODE_1_2177099_2175297 or NODE_1_478629_479453.
- 3-Hydroxy-OPC4-CoA <-> H2O + trans-2-Enoyl-OPC4-CoA in the cytosol. rxn07687 (EC 4.2.1.17), encoded by NODE_1_1844415_1843636.
- NAD + 3-Hydroxy-OPC4-CoA <-> H+ + NADH + 3-Oxo-OPC4-CoA in the cytosol. rxn07688 (EC 1.1.1.35), encoded by NODE_1_1842320_1841475 or NODE_1_2177099_2175297 or NODE_1_478629_479453.
- H2O + (2E)-5-Methylhexa-2,4-dienoyl-CoA <-> 3-Hydroxy-5-methylhex-4-enoyl-CoA in the cytosol. 3-hydroxy-5-methylhex-4-enoyl-CoA hydro-lyase (EC 4.2.1.17), encoded by NODE_1_1844415_1843636.
- NAD + 3-Hydroxy-5-methylhex-4-enoyl-CoA <-> H+ + NADH + 5-Methyl-3-oxo-4-hexenoyl-CoA in the cytosol. 3-hydroxy-5-methylhex-4-enoyl-CoA:NAD+ oxidoreductase (EC 1.1.1.35), encoded by NODE_1_1842320_1841475 or NODE_1_478629_479453.
- (S)-3-Hydroxyoctadecanoyl-CoA <-> H2O + (2E)-Octadecenoyl-CoA in the cytosol. 3-hydroxyacyl-CoA dehydratase (3-hydroxyoctadecanoyl-CoA) (EC 4.2.1.17), encoded by NODE_1_1844415_1843636.
- NAD + (S)-3-Hydroxyoctadecanoyl-CoA -> H+ + NADH + 3-Oxostearoyl-CoA in the cytosol. 3-hydroxyacyl-CoA dehydrogenase (3-oxooctadecanoyl-CoA) (EC 1.1.1.35), encoded by NODE_1_1842320_1841475 or NODE_1_478629_479453.
- H2O + H+ + Methacrylyl-CoA <-> 3-Hydroxyisobutyryl-CoA in the cytosol. Enoyl-CoA hydratase (EC 4.2.1.17), encoded by NODE_1_1844415_1843636.
- NAD + (2R)-3-hydroxy-2-methylpropanoate <-> H+ + NADH + (2S)-2-methyl-3-oxopropanoate in the cytosol. 3-Hydroxy-2-methylpropanoate:NAD+ oxidoreductase (EC 1.1.1.35), encoded by NODE_1_1842320_1841475 or NODE_1_478629_479453.

Genes: NODE_1_1664645_1663482, NODE_1_477156_478349, NODE_1_1842320_1841475, NODE_1_478629_479453, NODE_1_1844415_1843636, NODE_1_1845251_1844496, NODE_1_476354_477106, NODE_1_2177099_2175297